One subsystem of SRR9275439.asm1 (Gibbons-Lab/2021_microbiome_course_data), a genome-scale metabolic model of an organism or community that the file does not name: 3 reactions and 4 genes.
The model file names no subsystems; reactions are grouped by the subsystem or pathway that their identifiers have in BiGG, VMH, KEGG or MetaCyc, so a group may be only a fragment of its pathway.

1. Anthranilate synthase 2, EC 4.1.3.27
   Chorismate + Ammonium => Anthranilate + H2O + H+ + Pyruvate  (cytosol)
   Genes: k141_12_108 or k141_12_109 or (k141_12_108 and k141_12_109)

2. L-Arogenate hydro-lyase, EC 4.2.1.51, 4.2.1.91
   L-Arogenate => CO2 + H2O + L-Phenylalanine  (cytosol)
   Genes: k141_25_20

3. Quinate dehydrogenase  NADP
   NADP+ + Quinate <=> 3-Dehydroquinate + H+ + NADPH  (cytosol)
   Genes: k141_135_242

Genes: k141_12_108, k141_12_109, k141_25_20, k141_135_242

Subsystem: Phenylalanine, tyrosine and tryptophan biosynthesis